sbicolor_plastidial_model_duplicated (samseaver/omic_amn_mm): chlorophyll a biosynthesis II
Organism: an organism or community that the file does not name
4 reactions and 1 gene.
The model file names no subsystems; reactions are grouped by the subsystem or pathway that their identifiers have in BiGG, VMH, KEGG or MetaCyc, so a group may be only a fragment of its pathway.

1. RXN-7664, EC 1.3.1.-
   GG-chl a + NADPH + H+ => dihydroGG-chl a + NADP  (d0)
   Genes: Sobic.004G238500

2. RXN-7665, EC 1.3.1.-
   NADPH + H+ + dihydroGG-chl a => tetrahydroGG-chl a + NADP  (d0)
   Genes: Sobic.004G238500

3. RXN-7666, EC 1.3.1.-
   NADPH + H+ + tetrahydroGG-chl a => Chlorophyll a + NADP  (d0)
   Genes: Sobic.004G238500

4. RXN-7666, EC 1.3.1.-
   Chlorophyll a + NADP => NADPH + H+ + tetrahydroGG-chl a  (d0)